Skeletal Muscle ['T1(81365)'] (ACabbia/tissueModels-distance): Transport, extracellular (part 3 of 4)
Organism: an organism or community that the file does not name
610 reactions and 141 genes.
The model file names no subsystems; reactions are grouped by the subsystem or pathway that their identifiers have in BiGG, VMH, KEGG or MetaCyc, so a group may be only a fragment of its pathway.

- sodium(1+) [extracellular space] + L-serine [cytoplasm] + L-tyrosine [extracellular space] => sodium(1+) [cytoplasm] + L-serine [extracellular space] + L-tyrosine [cytoplasm]. Y+LAT2 Utilized transport, encoded by HGNC:11064.
- sodium(1+) [extracellular space] + L-serine [extracellular space] + L-tyrosine [cytoplasm] => sodium(1+) [cytoplasm] + L-serine [cytoplasm] + L-tyrosine [extracellular space]. Y+LAT2 Utilized transport, encoded by HGNC:11064.
- sodium(1+) [extracellular space] + L-proline [extracellular space] + L-serine [cytoplasm] => sodium(1+) [cytoplasm] + L-proline [cytoplasm] + L-serine [extracellular space]. Y+LAT2 Utilized transport, encoded by HGNC:11064.
- sodium(1+) [extracellular space] + L-proline [cytoplasm] + L-serine [extracellular space] => sodium(1+) [cytoplasm] + L-proline [extracellular space] + L-serine [cytoplasm]. Y+LAT2 Utilized transport, encoded by HGNC:11064.
- L-methionine [cytoplasm] + sodium(1+) [extracellular space] + L-proline [extracellular space] => L-methionine [extracellular space] + sodium(1+) [cytoplasm] + L-proline [cytoplasm]. Y+LAT2 Utilized transport, encoded by HGNC:11064.
- L-methionine [extracellular space] + sodium(1+) [extracellular space] + L-proline [cytoplasm] => L-methionine [cytoplasm] + sodium(1+) [cytoplasm] + L-proline [extracellular space]. Y+LAT2 Utilized transport, encoded by HGNC:11064.
- L-methionine [cytoplasm] + sodium(1+) [extracellular space] + L-valine [extracellular space] => L-methionine [extracellular space] + sodium(1+) [cytoplasm] + L-valine [cytoplasm]. Y+LAT2 Utilized transport, encoded by HGNC:11064.
- L-methionine [extracellular space] + sodium(1+) [extracellular space] + L-valine [cytoplasm] => L-methionine [cytoplasm] + sodium(1+) [cytoplasm] + L-valine [extracellular space]. Y+LAT2 Utilized transport, encoded by HGNC:11064.
- L-methionine [cytoplasm] + sodium(1+) [extracellular space] + L-threonine [extracellular space] => L-methionine [extracellular space] + sodium(1+) [cytoplasm] + L-threonine [cytoplasm]. Y+LAT2 Utilized transport, encoded by HGNC:11064.
- L-methionine [extracellular space] + sodium(1+) [extracellular space] + L-threonine [cytoplasm] => L-methionine [cytoplasm] + sodium(1+) [cytoplasm] + L-threonine [extracellular space]. Y+LAT2 Utilized transport, encoded by HGNC:11064.
- sodium(1+) [extracellular space] + L-threonine [extracellular space] => sodium(1+) [cytoplasm] + L-threonine [cytoplasm]. L-threonine  via sodium symport, encoded by HGNC:11047 or HGNC:13447 or HGNC:13448 or (HGNC:13557 and HGNC:27960) or (HGNC:27960 and HGNC:29437).
- sodium(1+) [extracellular space] + L-threonine [cytoplasm] + L-tryptophan [extracellular space] => sodium(1+) [cytoplasm] + L-threonine [extracellular space] + L-tryptophan [cytoplasm]. Y+LAT2 Utilized transport, encoded by HGNC:11064.
- sodium(1+) [extracellular space] + L-threonine [extracellular space] + L-tryptophan [cytoplasm] => sodium(1+) [cytoplasm] + L-threonine [cytoplasm] + L-tryptophan [extracellular space]. Y+LAT2 Utilized transport, encoded by HGNC:11064.
- sodium(1+) [extracellular space] + L-phenylalanine [extracellular space] + L-threonine [cytoplasm] => sodium(1+) [cytoplasm] + L-phenylalanine [cytoplasm] + L-threonine [extracellular space]. Y+LAT2 Utilized transport, encoded by HGNC:11064.
- sodium(1+) [extracellular space] + L-phenylalanine [cytoplasm] + L-tryptophan [extracellular space] => sodium(1+) [cytoplasm] + L-phenylalanine [extracellular space] + L-tryptophan [cytoplasm]. Y+LAT2 Utilized transport, encoded by HGNC:11064.
- sodium(1+) [extracellular space] + L-phenylalanine [extracellular space] + L-tryptophan [cytoplasm] => sodium(1+) [cytoplasm] + L-phenylalanine [cytoplasm] + L-tryptophan [extracellular space]. Y+LAT2 Utilized transport, encoded by HGNC:11064.
- sodium(1+) [extracellular space] + L-phenylalanine [cytoplasm] + L-tyrosine [extracellular space] => sodium(1+) [cytoplasm] + L-phenylalanine [extracellular space] + L-tyrosine [cytoplasm]. Y+LAT2 Utilized transport, encoded by HGNC:11064.
- sodium(1+) [extracellular space] + L-phenylalanine [extracellular space] + L-tyrosine [cytoplasm] => sodium(1+) [cytoplasm] + L-phenylalanine [cytoplasm] + L-tyrosine [extracellular space]. Y+LAT2 Utilized transport, encoded by HGNC:11064.
- sodium(1+) [extracellular space] + L-phenylalanine [cytoplasm] + L-proline [extracellular space] => sodium(1+) [cytoplasm] + L-phenylalanine [extracellular space] + L-proline [cytoplasm]. Y+LAT2 Utilized transport, encoded by HGNC:11064.
- sodium(1+) [extracellular space] + L-phenylalanine [extracellular space] + L-proline [cytoplasm] => sodium(1+) [cytoplasm] + L-phenylalanine [cytoplasm] + L-proline [extracellular space]. Y+LAT2 Utilized transport, encoded by HGNC:11064.
- sodium(1+) [extracellular space] + L-phenylalanine [cytoplasm] + L-valine [extracellular space] => sodium(1+) [cytoplasm] + L-phenylalanine [extracellular space] + L-valine [cytoplasm]. Y+LAT2 Utilized transport, encoded by HGNC:11064.
- sodium(1+) [extracellular space] + L-phenylalanine [extracellular space] + L-valine [cytoplasm] => sodium(1+) [cytoplasm] + L-phenylalanine [cytoplasm] + L-valine [extracellular space]. Y+LAT2 Utilized transport, encoded by HGNC:11064.
- sodium(1+) [extracellular space] + L-phenylalanine [cytoplasm] + L-threonine [extracellular space] => sodium(1+) [cytoplasm] + L-phenylalanine [extracellular space] + L-threonine [cytoplasm]. Y+LAT2 Utilized transport, encoded by HGNC:11064.
- L-lysinium(1+) [cytoplasm] + sodium(1+) [extracellular space] + L-phenylalanine [extracellular space] => L-lysinium(1+) [extracellular space] + sodium(1+) [cytoplasm] + L-phenylalanine [cytoplasm]. Y+LAT2 Utilized transport, encoded by HGNC:11064.
- L-argininium(1+) [cytoplasm] + sodium(1+) [extracellular space] + L-phenylalanine [extracellular space] => L-argininium(1+) [extracellular space] + sodium(1+) [cytoplasm] + L-phenylalanine [cytoplasm]. Y+LAT2 Utilized transport, encoded by HGNC:11064.
- sodium(1+) [extracellular space] + ornithine [cytoplasm] + L-phenylalanine [extracellular space] => sodium(1+) [cytoplasm] + ornithine [extracellular space] + L-phenylalanine [cytoplasm]. Y+LAT2 Utilized transport, encoded by HGNC:11064.
- L-histidine [cytoplasm] + sodium(1+) [extracellular space] + L-phenylalanine [extracellular space] => L-histidine [extracellular space] + sodium(1+) [cytoplasm] + L-phenylalanine [cytoplasm]. Y+LAT2 Utilized transport, encoded by HGNC:11064.
- L-citrulline [cytoplasm] + sodium(1+) [extracellular space] + L-phenylalanine [extracellular space] => L-citrulline [extracellular space] + sodium(1+) [cytoplasm] + L-phenylalanine [cytoplasm]. Y+LAT2 Utilized transport, encoded by HGNC:11064.
- sodium(1+) [extracellular space] + L-threonine [cytoplasm] + L-tyrosine [extracellular space] => sodium(1+) [cytoplasm] + L-threonine [extracellular space] + L-tyrosine [cytoplasm]. Y+LAT2 Utilized transport, encoded by HGNC:11064.
- sodium(1+) [extracellular space] + L-threonine [extracellular space] + L-tyrosine [cytoplasm] => sodium(1+) [cytoplasm] + L-threonine [cytoplasm] + L-tyrosine [extracellular space]. Y+LAT2 Utilized transport, encoded by HGNC:11064.
- sodium(1+) [extracellular space] + L-proline [extracellular space] + L-threonine [cytoplasm] => sodium(1+) [cytoplasm] + L-proline [cytoplasm] + L-threonine [extracellular space]. Y+LAT2 Utilized transport, encoded by HGNC:11064.
- sodium(1+) [extracellular space] + L-proline [cytoplasm] + L-tryptophan [extracellular space] => sodium(1+) [cytoplasm] + L-proline [extracellular space] + L-tryptophan [cytoplasm]. Y+LAT2 Utilized transport, encoded by HGNC:11064.
- sodium(1+) [extracellular space] + L-proline [extracellular space] + L-tryptophan [cytoplasm] => sodium(1+) [cytoplasm] + L-proline [cytoplasm] + L-tryptophan [extracellular space]. Y+LAT2 Utilized transport, encoded by HGNC:11064.
- sodium(1+) [extracellular space] + L-proline [cytoplasm] + L-tyrosine [extracellular space] => sodium(1+) [cytoplasm] + L-proline [extracellular space] + L-tyrosine [cytoplasm]. Y+LAT2 Utilized transport, encoded by HGNC:11064.
- sodium(1+) [extracellular space] + L-proline [extracellular space] + L-tyrosine [cytoplasm] => sodium(1+) [cytoplasm] + L-proline [cytoplasm] + L-tyrosine [extracellular space]. Y+LAT2 Utilized transport, encoded by HGNC:11064.
- sodium(1+) [extracellular space] + L-proline [cytoplasm] + L-valine [extracellular space] => sodium(1+) [cytoplasm] + L-proline [extracellular space] + L-valine [cytoplasm]. Y+LAT2 Utilized transport, encoded by HGNC:11064.
- sodium(1+) [extracellular space] + L-proline [extracellular space] + L-valine [cytoplasm] => sodium(1+) [cytoplasm] + L-proline [cytoplasm] + L-valine [extracellular space]. Y+LAT2 Utilized transport, encoded by HGNC:11064.
- sodium(1+) [extracellular space] + L-proline [cytoplasm] + L-threonine [extracellular space] => sodium(1+) [cytoplasm] + L-proline [extracellular space] + L-threonine [cytoplasm]. Y+LAT2 Utilized transport, encoded by HGNC:11064.
- L-lysinium(1+) [cytoplasm] + sodium(1+) [extracellular space] + L-proline [extracellular space] => L-lysinium(1+) [extracellular space] + sodium(1+) [cytoplasm] + L-proline [cytoplasm]. Y+LAT2 Utilized transport, encoded by HGNC:11064.
- L-aspartate(1-) [extracellular space] + sodium(1+) [extracellular space] + L-proline [cytoplasm] => L-aspartate(1-) [cytoplasm] + sodium(1+) [cytoplasm] + L-proline [extracellular space]. aspartate intake by system ASCT-1 transporter, encoded by HGNC:10942.
- L-argininium(1+) [cytoplasm] + sodium(1+) [extracellular space] + L-proline [extracellular space] => L-argininium(1+) [extracellular space] + sodium(1+) [cytoplasm] + L-proline [cytoplasm]. Y+LAT2 Utilized transport, encoded by HGNC:11064.
- L-glutamate(1-) [extracellular space] + sodium(1+) [extracellular space] + L-proline [cytoplasm] => L-glutamate(1-) [cytoplasm] + sodium(1+) [cytoplasm] + L-proline [extracellular space]. glutamate intake by system ASCT-1 transporter, encoded by HGNC:10942.
- L-cystine [extracellular space] + L-glutamate(1-) [cytoplasm] => L-cystine [cytoplasm] + L-glutamate(1-) [extracellular space]. L-cystine/L-glutamate exchanger, encoded by HGNC:11026 and HGNC:11059.
- L-glutamate(1-) [cytoplasm] + orotate [extracellular space] <=> L-glutamate(1-) [extracellular space] + orotate [cytoplasm]. Orotate-Glutamate Antiport, encoded by HGNC:10971.
- orotate [extracellular space] <=> orotate [cytoplasm]. Postulated transport reaction, no gene assigned.
- ATP(4-) [cytoplasm] + L-glutamate(1-) [cytoplasm] + H2O [cytoplasm] => ADP(3-) [cytoplasm] + L-glutamate(1-) [extracellular space] + H+ [cytoplasm] + phosphate [cytoplasm]. L-glutamate secretion via secretory vesicle (ATP driven) (EC 3.6.3.21), encoded by HGNC:16703 or HGNC:16704 or HGNC:20151.
- sodium(1+) [extracellular space] + ornithine [cytoplasm] + L-proline [extracellular space] => sodium(1+) [cytoplasm] + ornithine [extracellular space] + L-proline [cytoplasm]. Y+LAT2 Utilized transport, encoded by HGNC:11064.
- L-histidine [cytoplasm] + sodium(1+) [extracellular space] + L-proline [extracellular space] => L-histidine [extracellular space] + sodium(1+) [cytoplasm] + L-proline [cytoplasm]. Y+LAT2 Utilized transport, encoded by HGNC:11064.
- L-citrulline [cytoplasm] + sodium(1+) [extracellular space] + L-proline [extracellular space] => L-citrulline [extracellular space] + sodium(1+) [cytoplasm] + L-proline [cytoplasm]. Y+LAT2 Utilized transport, encoded by HGNC:11064.
- sodium(1+) [extracellular space] + L-threonine [cytoplasm] + L-valine [extracellular space] => sodium(1+) [cytoplasm] + L-threonine [extracellular space] + L-valine [cytoplasm]. Y+LAT2 Utilized transport, encoded by HGNC:11064.
- sodium(1+) [extracellular space] + L-threonine [extracellular space] + L-valine [cytoplasm] => sodium(1+) [cytoplasm] + L-threonine [cytoplasm] + L-valine [extracellular space]. Y+LAT2 Utilized transport, encoded by HGNC:11064.
- sodium(1+) [extracellular space] + L-serine [cytoplasm] + L-valine [extracellular space] => sodium(1+) [cytoplasm] + L-serine [extracellular space] + L-valine [cytoplasm]. Y+LAT2 Utilized transport, encoded by HGNC:11064.
- sodium(1+) [extracellular space] + L-serine [extracellular space] + L-valine [cytoplasm] => sodium(1+) [cytoplasm] + L-serine [cytoplasm] + L-valine [extracellular space]. Y+LAT2 Utilized transport, encoded by HGNC:11064.
- sodium(1+) [extracellular space] + L-tryptophan [cytoplasm] + L-valine [extracellular space] => sodium(1+) [cytoplasm] + L-tryptophan [extracellular space] + L-valine [cytoplasm]. Y+LAT2 Utilized transport, encoded by HGNC:11064.
- L-tryptophan [extracellular space] <=> L-tryptophan [cytoplasm]. L-tryptophan transport, encoded by HGNC:17027 or HGNC:19660.
- sodium(1+) [extracellular space] + L-tryptophan [cytoplasm] + L-tyrosine [extracellular space] => sodium(1+) [cytoplasm] + L-tryptophan [extracellular space] + L-tyrosine [cytoplasm]. Y+LAT2 Utilized transport, encoded by HGNC:11064.
- sodium(1+) [extracellular space] + L-tryptophan [extracellular space] + L-tyrosine [cytoplasm] => sodium(1+) [cytoplasm] + L-tryptophan [cytoplasm] + L-tyrosine [extracellular space]. Y+LAT2 Utilized transport, encoded by HGNC:11064.
- L-tyrosine [extracellular space] <=> L-tyrosine [cytoplasm]. L-tyrosine transport, encoded by HGNC:17027.
- sodium(1+) [extracellular space] + L-tyrosine [cytoplasm] + L-valine [extracellular space] => sodium(1+) [cytoplasm] + L-tyrosine [extracellular space] + L-valine [cytoplasm]. Y+LAT2 Utilized transport, encoded by HGNC:11064.
- sodium(1+) [extracellular space] + L-tyrosine [extracellular space] + L-valine [cytoplasm] => sodium(1+) [cytoplasm] + L-tyrosine [cytoplasm] + L-valine [extracellular space]. Y+LAT2 Utilized transport, encoded by HGNC:11064.
- L-lysinium(1+) [cytoplasm] + sodium(1+) [extracellular space] + L-valine [extracellular space] => L-lysinium(1+) [extracellular space] + sodium(1+) [cytoplasm] + L-valine [cytoplasm]. Y+LAT2 Utilized transport, encoded by HGNC:11064.
- sodium(1+) [extracellular space] + L-tryptophan [extracellular space] + L-valine [cytoplasm] => sodium(1+) [cytoplasm] + L-tryptophan [cytoplasm] + L-valine [extracellular space]. Y+LAT2 Utilized transport, encoded by HGNC:11064.
- L-argininium(1+) [cytoplasm] + sodium(1+) [extracellular space] + L-valine [extracellular space] => L-argininium(1+) [extracellular space] + sodium(1+) [cytoplasm] + L-valine [cytoplasm]. Y+LAT2 Utilized transport, encoded by HGNC:11064.
- sodium(1+) [extracellular space] + ornithine [cytoplasm] + L-valine [extracellular space] => sodium(1+) [cytoplasm] + ornithine [extracellular space] + L-valine [cytoplasm]. Y+LAT2 Utilized transport, encoded by HGNC:11064.
- L-histidine [cytoplasm] + sodium(1+) [extracellular space] + L-valine [extracellular space] => L-histidine [extracellular space] + sodium(1+) [cytoplasm] + L-valine [cytoplasm]. Y+LAT2 Utilized transport, encoded by HGNC:11064.
- L-citrulline [cytoplasm] + sodium(1+) [extracellular space] + L-valine [extracellular space] => L-citrulline [extracellular space] + sodium(1+) [cytoplasm] + L-valine [cytoplasm]. Y+LAT2 Utilized transport, encoded by HGNC:11064.
- L-lysinium(1+) [cytoplasm] + sodium(1+) [extracellular space] + L-tyrosine [extracellular space] => L-lysinium(1+) [extracellular space] + sodium(1+) [cytoplasm] + L-tyrosine [cytoplasm]. Y+LAT2 Utilized transport, encoded by HGNC:11064.
- L-argininium(1+) [cytoplasm] + sodium(1+) [extracellular space] + L-tyrosine [extracellular space] => L-argininium(1+) [extracellular space] + sodium(1+) [cytoplasm] + L-tyrosine [cytoplasm]. Y+LAT2 Utilized transport, encoded by HGNC:11064.
- sodium(1+) [extracellular space] + ornithine [cytoplasm] + L-tyrosine [extracellular space] => sodium(1+) [cytoplasm] + ornithine [extracellular space] + L-tyrosine [cytoplasm]. Y+LAT2 Utilized transport, encoded by HGNC:11064.
- L-histidine [cytoplasm] + sodium(1+) [extracellular space] + L-tyrosine [extracellular space] => L-histidine [extracellular space] + sodium(1+) [cytoplasm] + L-tyrosine [cytoplasm]. Y+LAT2 Utilized transport, encoded by HGNC:11064.
- L-citrulline [cytoplasm] + sodium(1+) [extracellular space] + L-tyrosine [extracellular space] => L-citrulline [extracellular space] + sodium(1+) [cytoplasm] + L-tyrosine [cytoplasm]. Y+LAT2 Utilized transport, encoded by HGNC:11064.
- L-lysinium(1+) [cytoplasm] + sodium(1+) [extracellular space] + L-tryptophan [extracellular space] => L-lysinium(1+) [extracellular space] + sodium(1+) [cytoplasm] + L-tryptophan [cytoplasm]. Y+LAT2 Utilized transport, encoded by HGNC:11064.
- L-argininium(1+) [cytoplasm] + sodium(1+) [extracellular space] + L-tryptophan [extracellular space] => L-argininium(1+) [extracellular space] + sodium(1+) [cytoplasm] + L-tryptophan [cytoplasm]. Y+LAT2 Utilized transport, encoded by HGNC:11064.
- sodium(1+) [extracellular space] + ornithine [cytoplasm] + L-tryptophan [extracellular space] => sodium(1+) [cytoplasm] + ornithine [extracellular space] + L-tryptophan [cytoplasm]. Y+LAT2 Utilized transport, encoded by HGNC:11064.
- L-histidine [cytoplasm] + sodium(1+) [extracellular space] + L-tryptophan [extracellular space] => L-histidine [extracellular space] + sodium(1+) [cytoplasm] + L-tryptophan [cytoplasm]. Y+LAT2 Utilized transport, encoded by HGNC:11064.
- L-citrulline [cytoplasm] + sodium(1+) [extracellular space] + L-tryptophan [extracellular space] => L-citrulline [extracellular space] + sodium(1+) [cytoplasm] + L-tryptophan [cytoplasm]. Y+LAT2 Utilized transport, encoded by HGNC:11064.
- L-argininium(1+) [cytoplasm] + sodium(1+) [extracellular space] + L-serine [extracellular space] => L-argininium(1+) [extracellular space] + sodium(1+) [cytoplasm] + L-serine [cytoplasm]. Y+LAT2 Utilized transport, encoded by HGNC:11064.
- sodium(1+) [extracellular space] + ornithine [cytoplasm] + L-serine [extracellular space] => sodium(1+) [cytoplasm] + ornithine [extracellular space] + L-serine [cytoplasm]. Y+LAT2 Utilized transport, encoded by HGNC:11064.
- L-histidine [cytoplasm] + sodium(1+) [extracellular space] + L-serine [extracellular space] => L-histidine [extracellular space] + sodium(1+) [cytoplasm] + L-serine [cytoplasm]. Y+LAT2 Utilized transport, encoded by HGNC:11064.
- L-citrulline [cytoplasm] + sodium(1+) [extracellular space] + L-serine [extracellular space] => L-citrulline [extracellular space] + sodium(1+) [cytoplasm] + L-serine [cytoplasm]. Y+LAT2 Utilized transport, encoded by HGNC:11064.
- L-lysinium(1+) [cytoplasm] + sodium(1+) [extracellular space] + L-threonine [extracellular space] => L-lysinium(1+) [extracellular space] + sodium(1+) [cytoplasm] + L-threonine [cytoplasm]. Y+LAT2 Utilized transport, encoded by HGNC:11064.
- L-argininium(1+) [cytoplasm] + sodium(1+) [extracellular space] + L-threonine [extracellular space] => L-argininium(1+) [extracellular space] + sodium(1+) [cytoplasm] + L-threonine [cytoplasm]. Y+LAT2 Utilized transport, encoded by HGNC:11064.
- sodium(1+) [extracellular space] + ornithine [cytoplasm] + L-threonine [extracellular space] => sodium(1+) [cytoplasm] + ornithine [extracellular space] + L-threonine [cytoplasm]. Y+LAT2 Utilized transport, encoded by HGNC:11064.
- L-histidine [cytoplasm] + sodium(1+) [extracellular space] + L-threonine [extracellular space] => L-histidine [extracellular space] + sodium(1+) [cytoplasm] + L-threonine [cytoplasm]. Y+LAT2 Utilized transport, encoded by HGNC:11064.
- L-citrulline [cytoplasm] + sodium(1+) [extracellular space] + L-threonine [extracellular space] => L-citrulline [extracellular space] + sodium(1+) [cytoplasm] + L-threonine [cytoplasm]. Y+LAT2 Utilized transport, encoded by HGNC:11064.
- L-lysinium(1+) [cytoplasm] + L-methionine [extracellular space] + sodium(1+) [extracellular space] => L-lysinium(1+) [extracellular space] + L-methionine [cytoplasm] + sodium(1+) [cytoplasm]. Y+LAT2 Utilized transport, encoded by HGNC:11064.
- L-argininium(1+) [cytoplasm] + L-methionine [extracellular space] + sodium(1+) [extracellular space] => L-argininium(1+) [extracellular space] + L-methionine [cytoplasm] + sodium(1+) [cytoplasm]. Y+LAT2 Utilized transport, encoded by HGNC:11064.
- L-methionine [extracellular space] + sodium(1+) [extracellular space] + ornithine [cytoplasm] => L-methionine [cytoplasm] + sodium(1+) [cytoplasm] + ornithine [extracellular space]. Y+LAT2 Utilized transport, encoded by HGNC:11064.
- L-histidine [cytoplasm] + L-methionine [extracellular space] + sodium(1+) [extracellular space] => L-histidine [extracellular space] + L-methionine [cytoplasm] + sodium(1+) [cytoplasm]. Y+LAT2 Utilized transport, encoded by HGNC:11064.
- L-citrulline [cytoplasm] + L-methionine [extracellular space] + sodium(1+) [extracellular space] => L-citrulline [extracellular space] + L-methionine [cytoplasm] + sodium(1+) [cytoplasm]. Y+LAT2 Utilized transport, encoded by HGNC:11064.
- L-homoserine [extracellular space] + L-lysinium(1+) [cytoplasm] + sodium(1+) [extracellular space] => L-homoserine [cytoplasm] + L-lysinium(1+) [extracellular space] + sodium(1+) [cytoplasm]. Y+LAT2 Utilized transport, encoded by HGNC:11064.
- L-argininium(1+) [cytoplasm] + L-homoserine [extracellular space] + sodium(1+) [extracellular space] => L-argininium(1+) [extracellular space] + L-homoserine [cytoplasm] + sodium(1+) [cytoplasm]. Y+LAT2 Utilized transport, encoded by HGNC:11064.
- L-homoserine [extracellular space] + sodium(1+) [extracellular space] + ornithine [cytoplasm] => L-homoserine [cytoplasm] + sodium(1+) [cytoplasm] + ornithine [extracellular space]. Y+LAT2 Utilized transport, encoded by HGNC:11064.
- L-histidine [cytoplasm] + L-homoserine [extracellular space] + sodium(1+) [extracellular space] => L-histidine [extracellular space] + L-homoserine [cytoplasm] + sodium(1+) [cytoplasm]. Y+LAT2 Utilized transport, encoded by HGNC:11064.
- L-citrulline [cytoplasm] + L-homoserine [extracellular space] + sodium(1+) [extracellular space] => L-citrulline [extracellular space] + L-homoserine [cytoplasm] + sodium(1+) [cytoplasm]. Y+LAT2 Utilized transport, encoded by HGNC:11064.
- L-leucine [extracellular space] + L-lysinium(1+) [cytoplasm] + sodium(1+) [extracellular space] => L-leucine [cytoplasm] + L-lysinium(1+) [extracellular space] + sodium(1+) [cytoplasm]. Y+LAT2 Utilized transport, encoded by HGNC:11064.
- L-argininium(1+) [cytoplasm] + L-leucine [extracellular space] + sodium(1+) [extracellular space] => L-argininium(1+) [extracellular space] + L-leucine [cytoplasm] + sodium(1+) [cytoplasm]. Y+LAT2 Utilized transport, encoded by HGNC:11064.
- L-leucine [extracellular space] + sodium(1+) [extracellular space] + ornithine [cytoplasm] => L-leucine [cytoplasm] + sodium(1+) [cytoplasm] + ornithine [extracellular space]. Y+LAT2 Utilized transport, encoded by HGNC:11064.
- L-histidine [cytoplasm] + L-leucine [extracellular space] + sodium(1+) [extracellular space] => L-histidine [extracellular space] + L-leucine [cytoplasm] + sodium(1+) [cytoplasm]. Y+LAT2 Utilized transport, encoded by HGNC:11064.
- L-citrulline [cytoplasm] + L-leucine [extracellular space] + sodium(1+) [extracellular space] => L-citrulline [extracellular space] + L-leucine [cytoplasm] + sodium(1+) [cytoplasm]. Y+LAT2 Utilized transport, encoded by HGNC:11064.
- histaminium [extracellular space] <=> histaminium [cytoplasm]. Histamine uniport, encoded by HGNC:10966 or HGNC:10967 or HGNC:10969.
- leukotriene C4(2-) [extracellular space] <=> leukotriene C4(2-) [cytoplasm]. Organic anion transporter 5 Utilized transport, encoded by HGNC:18057.
- leukotriene B4(1-) [extracellular space] <=> leukotriene B4(1-) [cytoplasm]. leukotriene B4 transport, encoded by HGNC:18057.
- leukotriene A4(1-) [extracellular space] <=> leukotriene A4(1-) [cytoplasm]. leukotriene A4 transport, encoded by HGNC:18057.
- arachidonate [extracellular space] + ATP(4-) [cytoplasm] + coenzyme A(4-) [cytoplasm] => AMP(2-) [cytoplasm] + arachidonoyl-CoA(4-) [cytoplasm] + diphosphate(3-) [cytoplasm]. arachidonate (n-C18:1) transport by FATP, encoded by HGNC:10995 or HGNC:10998.
- L-alanine [extracellular space] + L-histidine [cytoplasm] + sodium(1+) [extracellular space] => L-alanine [cytoplasm] + L-histidine [extracellular space] + sodium(1+) [cytoplasm]. Y+LAT2 Utilized transport, encoded by HGNC:11064.
- L-glutamine [extracellular space] + L-histidine [cytoplasm] + sodium(1+) [extracellular space] => L-glutamine [cytoplasm] + L-histidine [extracellular space] + sodium(1+) [cytoplasm]. Y+LAT2 Utilized transport, encoded by HGNC:11064.
- L-cysteine [extracellular space] + L-histidine [cytoplasm] + sodium(1+) [extracellular space] => L-cysteine [cytoplasm] + L-histidine [extracellular space] + sodium(1+) [cytoplasm]. Y+LAT2 Utilized transport, encoded by HGNC:11064.
- L-asparagine [extracellular space] + L-histidine [cytoplasm] + sodium(1+) [extracellular space] => L-asparagine [cytoplasm] + L-histidine [extracellular space] + sodium(1+) [cytoplasm]. Y+LAT2 Utilized transport, encoded by HGNC:11064.
- glycine [extracellular space] + sodium(1+) [extracellular space] + ornithine [cytoplasm] => glycine [cytoplasm] + sodium(1+) [cytoplasm] + ornithine [extracellular space]. Y+LAT2 Utilized transport, encoded by HGNC:11064.
- L-alanine [extracellular space] + sodium(1+) [extracellular space] + ornithine [cytoplasm] => L-alanine [cytoplasm] + sodium(1+) [cytoplasm] + ornithine [extracellular space]. Y+LAT2 Utilized transport, encoded by HGNC:11064.
- L-glutamine [extracellular space] + sodium(1+) [extracellular space] + ornithine [cytoplasm] => L-glutamine [cytoplasm] + sodium(1+) [cytoplasm] + ornithine [extracellular space]. Y+LAT2 Utilized transport, encoded by HGNC:11064.
- L-cysteine [extracellular space] + sodium(1+) [extracellular space] + ornithine [cytoplasm] => L-cysteine [cytoplasm] + sodium(1+) [cytoplasm] + ornithine [extracellular space]. Y+LAT2 Utilized transport, encoded by HGNC:11064.
- L-asparagine [extracellular space] + sodium(1+) [extracellular space] + ornithine [cytoplasm] => L-asparagine [cytoplasm] + sodium(1+) [cytoplasm] + ornithine [extracellular space]. Y+LAT2 Utilized transport, encoded by HGNC:11064.
- L-alanine [extracellular space] + L-lysinium(1+) [cytoplasm] + sodium(1+) [extracellular space] => L-alanine [cytoplasm] + L-lysinium(1+) [extracellular space] + sodium(1+) [cytoplasm]. Y+LAT2 Utilized transport, encoded by HGNC:11064.
- L-glutamine [extracellular space] + L-lysinium(1+) [cytoplasm] + sodium(1+) [extracellular space] => L-glutamine [cytoplasm] + L-lysinium(1+) [extracellular space] + sodium(1+) [cytoplasm]. Y+LAT2 Utilized transport, encoded by HGNC:11064.
- L-asparagine [extracellular space] + L-lysinium(1+) [cytoplasm] + sodium(1+) [extracellular space] => L-asparagine [cytoplasm] + L-lysinium(1+) [extracellular space] + sodium(1+) [cytoplasm]. Y+LAT2 Utilized transport, encoded by HGNC:11064.
- L-citrulline [cytoplasm] + glycine [extracellular space] + sodium(1+) [extracellular space] => L-citrulline [extracellular space] + glycine [cytoplasm] + sodium(1+) [cytoplasm]. Y+LAT2 Utilized transport, encoded by HGNC:11064.
- L-argininium(1+) [cytoplasm] + L-asparagine [extracellular space] + sodium(1+) [extracellular space] => L-argininium(1+) [extracellular space] + L-asparagine [cytoplasm] + sodium(1+) [cytoplasm]. Y+LAT2 Utilized transport, encoded by HGNC:11064.
- L-asparagine [extracellular space] + L-citrulline [cytoplasm] + sodium(1+) [extracellular space] => L-asparagine [cytoplasm] + L-citrulline [extracellular space] + sodium(1+) [cytoplasm]. Y+LAT2 Utilized transport, encoded by HGNC:11064.
- L-alanine [extracellular space] + L-argininium(1+) [cytoplasm] + sodium(1+) [extracellular space] => L-alanine [cytoplasm] + L-argininium(1+) [extracellular space] + sodium(1+) [cytoplasm]. Y+LAT2 Utilized transport, encoded by HGNC:11064.
- L-argininium(1+) [cytoplasm] + L-glutamine [extracellular space] + sodium(1+) [extracellular space] => L-argininium(1+) [extracellular space] + L-glutamine [cytoplasm] + sodium(1+) [cytoplasm]. Y+LAT2 Utilized transport, encoded by HGNC:11064.
- L-argininium(1+) [cytoplasm] + L-cysteine [extracellular space] + sodium(1+) [extracellular space] => L-argininium(1+) [extracellular space] + L-cysteine [cytoplasm] + sodium(1+) [cytoplasm]. Y+LAT2 Utilized transport, encoded by HGNC:11064.
- L-citrulline [cytoplasm] + L-cysteine [extracellular space] + sodium(1+) [extracellular space] => L-citrulline [extracellular space] + L-cysteine [cytoplasm] + sodium(1+) [cytoplasm]. Y+LAT2 Utilized transport, encoded by HGNC:11064.
- L-citrulline [cytoplasm] + L-glutamine [extracellular space] + sodium(1+) [extracellular space] => L-citrulline [extracellular space] + L-glutamine [cytoplasm] + sodium(1+) [cytoplasm]. Y+LAT2 Utilized transport, encoded by HGNC:11064.
- L-alanine [extracellular space] + L-citrulline [cytoplasm] + sodium(1+) [extracellular space] => L-alanine [cytoplasm] + L-citrulline [extracellular space] + sodium(1+) [cytoplasm]. Y+LAT2 Utilized transport, encoded by HGNC:11064.
- trans-4-hydroxy-L-proline [cytoplasm] + L-alanine [extracellular space] + sodium(1+) [extracellular space] => trans-4-hydroxy-L-proline [extracellular space] + L-alanine [cytoplasm] + sodium(1+) [cytoplasm]. exit of hydroxy-prloine across the basolateral surface of enterocytes, encoded by HGNC:10942.
- trans-4-hydroxy-L-proline [extracellular space] + chloride [extracellular space] + 2 sodium(1+) [extracellular space] => trans-4-hydroxy-L-proline [cytoplasm] + chloride [cytoplasm] + 2 sodium(1+) [cytoplasm]. transport of L-OH-Proline by the apical IMINO amino acid transporters in kidney and intestine, encoded by HGNC:29437 and HGNC:30927.
- trans-4-hydroxy-L-proline [extracellular space] <=> trans-4-hydroxy-L-proline [mitochondrion]. Transport of trans-4-hydroxy-L-proline, no gene assigned.
- H2O + cholesterol ester => fatty acid anion + cholesterol + H+ in the extracellular space. hydrolysis of cholesterol ester by cholesterol esterase (EC 3.1.1.13), encoded by HGNC:6617.
- fatty acid anion [extracellular space] <=> fatty acid anion [cytoplasm]. RTOTAL transport, no gene assigned.
- 1-methylnicotinamide [cytoplasm] + ATP(4-) [cytoplasm] + H2O [cytoplasm] => 1-methylnicotinamide [extracellular space] + ADP(3-) [cytoplasm] + H+ [cytoplasm] + phosphate [cytoplasm]. N1-Methylnicotinamide transport, no gene assigned.
- 2-methylcitrate(3-) [cytoplasm] <=> 2-methylcitrate(3-) [extracellular space]. 2-methylcitrate transport via diffusion, no gene assigned.
- 3,4-dihydroxyphenylethyleneglycol [cytoplasm] <=> 3,4-dihydroxyphenylethyleneglycol [extracellular space]. 3,4-Dihydroxyphenylethyleneglycol transport (diffusion), no gene assigned.
- L-dopa [extracellular space] <=> L-dopa [cytoplasm]. 3,4-Dihydroxy-L-phenylalanine transport, encoded by HGNC:17027.
- (S)-3-aminoisobutyric acid [cytoplasm] => (S)-3-aminoisobutyric acid [extracellular space]. 3-amino-isobutyrate transport, no gene assigned.
- 1-methyl-4-imidazoleacetic acid [cytoplasm] <=> 1-methyl-4-imidazoleacetic acid [extracellular space]. 3MLDA extracellular transport via diffusion, no gene assigned.
- 5alpha-Dihydrotestosterone glucuronide [cytoplasm] + ATP(4-) [cytoplasm] + H2O [cytoplasm] => 5alpha-Dihydrotestosterone glucuronide [extracellular space] + ADP(3-) [cytoplasm] + H+ [cytoplasm] + phosphate [cytoplasm]. glucuronidated compound transport, encoded by HGNC:51.
- 17beta-hydroxy-5alpha-androstan-3-one [extracellular space] <=> 17beta-hydroxy-5alpha-androstan-3-one [cytoplasm]. 5 alpha dihydrotesterone transport, no gene assigned.
- acetaldehyde [extracellular space] <=> acetaldehyde [cytoplasm]. acetaldehyde reversible transport, no gene assigned.
- Acetone [extracellular space] + H+ [extracellular space] <=> Acetone [cytoplasm] + H+ [cytoplasm]. acetone transport via proton symport, encoded by HGNC:10922 or HGNC:10924 or HGNC:10928.
- alpha-GalNAc-(1->3)-[alpha-Fuc-(1->2)]-beta-Gal-(1->3)-alpha-GalNAc-(1->3)-[alpha-Fuc-(1->2)]-beta-Gal-(1->4)-beta-GlcNAc-(1->3)-beta-Gal-(1->4)-beta-Glc-(1->1')-Cer [extracellular space] <=> alpha-GalNAc-(1->3)-[alpha-Fuc-(1->2)]-beta-Gal-(1->3)-alpha-GalNAc-(1->3)-[alpha-Fuc-(1->2)]-beta-Gal-(1->4)-beta-GlcNAc-(1->3)-beta-Gal-(1->4)-beta-Glc-(1->1')-Cer [cytoplasm]. blood group intracellular transport, no gene assigned.
- Type IIIAb [extracellular space] <=> Type IIIAb [cytoplasm]. blood group intracellular transport, no gene assigned.
- adenine [extracellular space] <=> adenine [cytoplasm]. adenine reversible transport, cytosol, encoded by HGNC:11004.